Purine Metabolism in Klebsiella pneumoniae strain KP12783
Subsystem of iYL1228 strain model KP12783, a genome-scale metabolic model of Klebsiella pneumoniae strain KP12783. It holds 6 reactions and 9 genes.

reaction | equation | compartment | EC | gene rule | PMID
Adenine deaminase | Adenine + H2O + H+ -> Hypoxanthine + Ammonium | cytosol | 3.5.4.2 | ade | -
Xanthine dehydrogenase | H2O + Nicotinamide adenine dinucleotide + Xanthine -> H+ + Nicotinamide adenine dinucleotide - reduced + Urate C5H4N4O3 | cytosol | 1.17.1.4 | KPN_01661 | -
Uricase | 2 H2O + O2 + Urate C5H4N4O3 -> Allantoin + CO2 + Hydrogen peroxide | cytosol | 1.7.3.3 | KPN_01663 and KPN_01666 and KPN_01665 and KPN_01788 | -
Allantoinase | Allantoin + H2O -> Allantoate + H+ | cytosol | 3.5.2.5 | KPN_01787 | -
Allantoate amidohydrolase | Allantoate + 2 H2O + 2 H+ -> CO2 + 2 Ammonium + (-)-Ureidoglycolate | cytosol | 3.5.3.9 | KPN_01761 | -
Ureidoglycolate hydrolase | H2O + 2 H+ + (-)-Ureidoglycolate -> CO2 + Glyoxylate + 2 Ammonium | cytosol | 3.5.1.116, 3.5.3.19 | KPN_01762 | -